Glycolysis / Gluconeogenesis in an organism or community that the file does not name
Subsystem of bin99.mdl (vicru93/Community-scale-metabolic-modelling-in-AD), a genome-scale metabolic model of an organism or community that the file does not name. It holds 15 reactions and 37 genes.
The model file names no subsystems; reactions are grouped by the subsystem or pathway that their identifiers have in BiGG, VMH, KEGG or MetaCyc, so a group may be only a fragment of its pathway.

- NAD + Phosphate + Glyceraldehyde3-phosphate <=> NADH + H+ + 1,3-Bisphospho-D-glycerate in the cytosol. D-Glyceraldehyde-3-phosphate:NAD+ oxidoreductase(phosphorylating) (EC 1.2.1.12, 1.2.1.59), encoded by bin99.fa_assembly.RAST.CDS.749 and bin99.fa_assembly.RAST.CDS.749_mRNA.
- ATP + 3-Phosphoglycerate <=> ADP + 1,3-Bisphospho-D-glycerate in the cytosol. ATP:3-phospho-D-glycerate 1-phosphotransferase (EC 2.7.2.3), encoded by bin99.fa_assembly.RAST.CDS.1002 and bin99.fa_assembly.RAST.CDS.1002_mRNA.
- Oxaloacetate + GTP => CO2 + GDP + Phosphoenolpyruvate in the cytosol. GTP:oxaloacetate carboxy-lyase (adding GTP;phosphoenolpyruvate-forming) (EC 4.1.1.32), encoded by bin99.fa_assembly.RAST.CDS.2054_mRNA and bin99.fa_assembly.RAST.CDS.2054.
- 2-Phospho-D-glycerate <=> H2O + Phosphoenolpyruvate in the cytosol. 2-phospho-D-glycerate hydro-lyase (phosphoenolpyruvate-forming) (EC 4.2.1.11), encoded by bin99.fa_assembly.RAST.CDS.1586 and bin99.fa_assembly.RAST.CDS.1586_mRNA.
- Glyceraldehyde3-phosphate <=> Glycerone-phosphate in the cytosol. D-glyceraldehyde-3-phosphate aldose-ketose-isomerase (EC 5.3.1.1), encoded by bin99.fa_assembly.RAST.CDS.1003_mRNA and bin99.fa_assembly.RAST.CDS.1003.
- ADPglucose + glycogen(n-1) <=> ADP + Glycogen in the cytosol. glycogen synthase (ADPGlc) (EC 2.4.1.21), encoded by bin99.fa_assembly.RAST.CDS.615 and bin99.fa_assembly.RAST.CDS.615_mRNA.
- 2-Phospho-D-glycerate <=> 3-Phosphoglycerate in the cytosol. 2-Phospho-D-glycerate 2,3-phosphomutase (EC 5.4.2.11, 5.4.2.1, 5.4.2.12), encoded by bin99.fa_assembly.RAST.CDS.1004_mRNA and bin99.fa_assembly.RAST.CDS.1004.
- NAD + Ethanol <=> NADH + H+ + Acetaldehyde in the cytosol. Ethanol:NAD+ oxidoreductase (EC 1.1.1.71, 1.1.1.1), encoded by bin99.fa_assembly.RAST.CDS.1478 and bin99.fa_assembly.RAST.CDS.1478_mRNA.
- H2O + Salicin-6P => D-glucose-6-phosphate + Saligenin in the cytosol. 6-phospho-beta-glucosidase, encoded by bin99.fa_assembly.RAST.CDS.2114 and bin99.fa_assembly.RAST.CDS.2114_mRNA.
- D-glucose-6-phosphate <=> D-fructose-6-phosphate in the cytosol. D-glucose-6-phosphate aldose-ketose-isomerase (EC 5.3.1.9), encoded by bin99.fa_assembly.RAST.CDS.1843 and bin99.fa_assembly.RAST.CDS.1843_mRNA.
- Pyruvate + TPP + H+ => CO2 + 2-Hydroxyethyl-ThPP in the cytosol. pyruvate:thiamin diphosphate acetaldehydetransferase (decarboxylating) (EC 2.2.1.6, 1.2.4.1, 4.1.1.1), encoded by (bin99.fa_assembly.RAST.CDS.1503_mRNA and bin99.fa_assembly.RAST.CDS.1503) or (bin99.fa_assembly.RAST.CDS.1145 and bin99.fa_assembly.RAST.CDS.1145_mRNA and bin99.fa_assembly.RAST.CDS.1504 and bin99.fa_assembly.RAST.CDS.1504_mRNA).
- ATP + CoA + Acetate => PPi + AMP + Acetyl-CoA + H+ in the cytosol. Acetate:CoA ligase (AMP-forming) (EC 6.2.1.1), encoded by bin99.fa_assembly.RAST.CDS.537 and bin99.fa_assembly.RAST.CDS.537_mRNA and bin99.fa_assembly.RAST.CDS.202 and bin99.fa_assembly.RAST.CDS.202_mRNA.
- D-Glucose <=> beta-D-Glucose in the cytosol. D-glucose 1-epimerase (EC 5.1.3.3), encoded by bin99.fa_assembly.RAST.CDS.133 and bin99.fa_assembly.RAST.CDS.133_mRNA.
- CoA + Pyruvate + 2 Oxidizedferredoxin => CO2 + Acetyl-CoA + H+ + 2 Reducedferredoxin in the cytosol. pyruvate:ferredoxin 2-oxidoreductase (CoA-acetylating) (EC 1.2.7.1, 1.2.7.-), encoded by bin99.fa_assembly.RAST.CDS.539 or bin99.fa_assembly.RAST.CDS.540 or bin99.fa_assembly.RAST.CDS.541.
- ATP + ALPHA-D-GLUCOSE <=> ADP + H+ + 6-O-phosphonato-alpha-D-glucopyranose in the cytosol. ATP:alpha-D-glucose 6-phosphotransferase (EC 2.7.1.2, 2.7.1.1), encoded by bin99.fa_assembly.RAST.CDS.793_mRNA and bin99.fa_assembly.RAST.CDS.793.

Genes: bin99.fa_assembly.RAST.CDS.749, bin99.fa_assembly.RAST.CDS.749_mRNA, bin99.fa_assembly.RAST.CDS.2054_mRNA, bin99.fa_assembly.RAST.CDS.2054, bin99.fa_assembly.RAST.CDS.1003_mRNA, bin99.fa_assembly.RAST.CDS.1003, bin99.fa_assembly.RAST.CDS.615, bin99.fa_assembly.RAST.CDS.615_mRNA, bin99.fa_assembly.RAST.CDS.1002, bin99.fa_assembly.RAST.CDS.1002_mRNA, bin99.fa_assembly.RAST.CDS.1004_mRNA, bin99.fa_assembly.RAST.CDS.1004, bin99.fa_assembly.RAST.CDS.1478, bin99.fa_assembly.RAST.CDS.1478_mRNA, bin99.fa_assembly.RAST.CDS.2114, bin99.fa_assembly.RAST.CDS.2114_mRNA, bin99.fa_assembly.RAST.CDS.1503_mRNA, bin99.fa_assembly.RAST.CDS.1503, bin99.fa_assembly.RAST.CDS.1145, bin99.fa_assembly.RAST.CDS.1145_mRNA, bin99.fa_assembly.RAST.CDS.1504, bin99.fa_assembly.RAST.CDS.1504_mRNA, bin99.fa_assembly.RAST.CDS.1586, bin99.fa_assembly.RAST.CDS.1586_mRNA, bin99.fa_assembly.RAST.CDS.537, bin99.fa_assembly.RAST.CDS.537_mRNA, bin99.fa_assembly.RAST.CDS.202, bin99.fa_assembly.RAST.CDS.202_mRNA, bin99.fa_assembly.RAST.CDS.1843, bin99.fa_assembly.RAST.CDS.1843_mRNA, bin99.fa_assembly.RAST.CDS.133, bin99.fa_assembly.RAST.CDS.133_mRNA, bin99.fa_assembly.RAST.CDS.539, bin99.fa_assembly.RAST.CDS.540, bin99.fa_assembly.RAST.CDS.541, bin99.fa_assembly.RAST.CDS.793_mRNA, bin99.fa_assembly.RAST.CDS.793